Galactose metabolism - Clostridium botulinum A ATCC 19397
KEGG pathway cba00052
Organism: Clostridium botulinum A ATCC 19397 (Prokaryotes > Bacteria > Clostridia > Clostridium)
Projected from a reference pathway through KEGG orthologs, so not all of it need apply to this organism.
Class: Metabolism > Carbohydrate metabolism

## UDP-Galf biosynthesis, UDP-Glc => UDP-Galf (module M01004, complete in this genome)
(1) UDP-glucose <=> UDP-alpha-D-galactose (R00291, EC 5.1.3.2). Catalysed by UDP-glucose 4-epimerase: CLB_2038, CLB_2620, galE (CLB_2720).
(2) UDP-alpha-D-galactose <=> UDP-alpha-D-galactofuranose (R00505, EC 5.4.99.9). Catalysed by UDP-galactopyranose mutase: glf (CLB_2626).

## Further reactions
D-Tagatose 6-phosphate <=> D-Tagatose 1,6-bisphosphate. D-Tagatose 6-phosphate + ATP <=> D-Tagatose 1,6-bisphosphate + ADP (R03236, EC 2.7.1.11). Catalysed by 6-phosphofructokinase 1: pfkA (CLB_3429).
D-Tagatose 1,6-bisphosphate <=> Glycerone phosphate + D-Glyceraldehyde 3-phosphate (R01069, EC 4.1.2.40). Catalysed by tagatose 1,6-diphosphate aldolase GatY/KbaY: CLB_1933.
D-Tagatose 6-phosphate <=> D-Tagatose 1,6-bisphosphate. CTP + D-Tagatose 6-phosphate <=> CDP + D-Tagatose 1,6-bisphosphate (R03237, EC 2.7.1.11). Catalysed by 6-phosphofructokinase 1: pfkA.
D-Tagatose 6-phosphate <=> D-Tagatose 1,6-bisphosphate. UTP + D-Tagatose 6-phosphate <=> UDP + D-Tagatose 1,6-bisphosphate (R03238, EC 2.7.1.11). Catalysed by 6-phosphofructokinase 1: pfkA.
D-Tagatose 6-phosphate <=> D-Tagatose 1,6-bisphosphate. ITP + D-Tagatose 6-phosphate <=> IDP + D-Tagatose 1,6-bisphosphate (R03239, EC 2.7.1.11). Catalysed by 6-phosphofructokinase 1: pfkA.
alpha-D-Glucose <=> alpha-D-Glucose 6-phosphate. ATP + alpha-D-Glucose <=> ADP + alpha-D-Glucose 6-phosphate (R01786, EC 2.7.1.2). Catalysed by glucokinase: CLB_1622.
Sucrose => D-Glucose + D-Fructose. Sucrose + H2O <=> D-Fructose + D-Glucose (R00801, EC 3.2.1.20). Catalysed by alpha-glucosidase: CLB_1623.
D-Glucose 1-phosphate <=> UDP-glucose. UTP + D-Glucose 1-phosphate <=> Diphosphate + UDP-glucose (R00289, EC 2.7.7.9). Catalysed by UTP--glucose-1-phosphate uridylyltransferase: galU (CLB_3143).
D-Glucose 1-phosphate <=> alpha-D-Glucose 6-phosphate (R00959, EC 5.4.2.2). Catalysed by phosphoglucomutase: CLB_3145, CLB_3712.

## Modules complete in this genome
UDP-Galf biosynthesis, UDP-Glc => UDP-Galf (M01004)
